Cardiolipin Biosynthesis CL(22:5(4Z,7Z,10Z,13Z,16Z)/22:5(4Z,7Z,10Z,13Z,16Z)/16:0/14:0) (SMP0340645)

Organism: Mus musculus
Category: Metabolite Pathway / Metabolic

Summary:
Cardiolipin (CL) is an important component of the inner mitochondrial membrane where it constitutes about 20% of the total lipid composition. It is essential for the optimal function of numerous enzymes that are involved in mitochondrial energy metabolism (Wikipedia). Cardiolipin biosynthesis occurs mainly in the mitochondria, but there also exists an alternative synthesis route for CDP-diacylglycerol that takes place in the endoplasmic reticulum. This second route may supplement this pathway. All membrane-localized enzymes are coloured dark green in the image. First, dihydroxyacetone phosphate (or glycerone phosphate) from glycolysis is used by the cytosolic enzyme glycerol-3-phosphate dehydrogenase [NAD(+)] to synthesize sn-glycerol 3-phosphate. Second, the mitochondrial outer membrane enzyme glycerol-3-phosphate acyltransferase esterifies an acyl-group to the sn-1 position of sn-glycerol 3-phosphate to form 1-acyl-sn-glycerol 3-phosphate (lysophosphatidic acid or LPA). Third, the enzyme 1-acyl-sn-glycerol-3-phosphate acyltransferase converts LPA into phosphatidic acid (PA or 1,2-diacyl-sn-glycerol 3-phosphate) by esterifying an acyl-group to the sn-2 position of the glycerol backbone. PA is then transferred to the inner mitochondrial membrane to continue cardiolipin synthesis. Fourth, magnesium-dependent phosphatidate cytidylyltransferase catalyzes the conversion of PA into CDP-diacylglycerol. Fifth, CDP-diacylglycerol--glycerol-3-phosphate 3-phosphatidyltransferase synthesizes phosphatidylglycerophosphate (PGP). Sixth, phosphatidylglycerophosphatase and protein-tyrosine phosphatase dephosphorylates PGP to form phosphatidylglycerol (PG). Last, cardiolipin synthase catalyzes the synthesis of cardiolipin by transferring a phosphatidyl group from a second CDP-diacylglycerol to PG. It requires a divalent metal cation cofactor.

Reactions among these elements:
1. Dihydroxyacetone phosphate + NADH => Glycerol 3-phosphate + NAD; catalyst: Glycerol-3-phosphate dehydrogenase [NAD(+)], cytoplasmic (Gpd1)
2. Osbondoyl-CoA + Glycerol 3-phosphate => Coenzyme A + LysoPA(22:5(4Z,7Z,10Z,13Z,16Z)/0:0); catalyst: Glycerol-3-phosphate acyltransferase (Gpam)
3. LysoPA(22:5(4Z,7Z,10Z,13Z,16Z)/0:0) + Osbondoyl-CoA => PA(22:5(4Z,7Z,10Z,13Z,16Z)/22:5(4Z,7Z,10Z,13Z,16Z)) + Coenzyme A; catalyst: 1-Acyl-sn-glycerol-3-phosphate acyltransferase epsilon (Agpat5)
4. Cytidine triphosphate + PA(22:5(4Z,7Z,10Z,13Z,16Z)/22:5(4Z,7Z,10Z,13Z,16Z)) => Pyrophosphate + CDP-DG(22:5(4Z,7Z,10Z,13Z,16Z)/22:5(4Z,7Z,10Z,13Z,16Z)); catalyst: Phosphatidate cytidylyltransferase 2 (Cds2)
5. CDP-DG(22:5(4Z,7Z,10Z,13Z,16Z)/22:5(4Z,7Z,10Z,13Z,16Z)) + Glycerol 3-phosphate => PGP(22:5(4Z,7Z,10Z,13Z,16Z)/22:5(4Z,7Z,10Z,13Z,16Z)) + Cytidine monophosphate; catalyst: CDP-diacylglycerol--glycerol-3-phosphate 3-phosphatidyltransferase, mitochondrial (Pgs1)

Proteins:
Glycerol-3-phosphate dehydrogenase [NAD(+)], cytoplasmic (Gpd1, P13707); Glycerol-3-phosphate dehydrogenase [NAD(+)], cytoplasmic (Gpd1, Q5DTS5); 1-Acyl-sn-glycerol-3-phosphate acyltransferase epsilon (Agpat5, Q9D1E8); 1-acyl-sn-glycerol-3-phosphate acyltransferase epsilon (Agpat5, Q8CGN6); Phosphatidate cytidylyltransferase 2 (Cds2, Q99L43); Phosphatidate cytidylyltransferase 2 (Cds2, Q6NSU1); CDP-diacylglycerol--glycerol-3-phosphate 3-phosphatidyltransferase, mitochondrial (Pgs1, Q8BHF7); CDP-diacylglycerol--glycerol-3-phosphate 3-phosphatidyltransferase, mitochondrial (Pgs1, Q8R4R7); Phosphatidylglycerophosphatase and protein-tyrosine phosphatase 1 (Ptpmt1, Q66GT5); Phosphatidylglycerophosphatase and protein-tyrosine phosphatase 1 (Ptpmt1, Q9D622); Glycerol-3-phosphate acyltransferase; Cardiolipin synthase

Genes in the diagram:
Gpam, Crls1

Metabolites:
CDP-DG(16:0/14:0); CDP-DG(22:5(4Z,7Z,10Z,13Z,16Z)/22:5(4Z,7Z,10Z,13Z,16Z)); Coenzyme A; Cytidine monophosphate; Cytidine triphosphate; Dihydroxyacetone phosphate; Glycerol 3-phosphate; Hydrogen Ion; LysoPA(22:5(4Z,7Z,10Z,13Z,16Z)/0:0); NAD; NADH; Osbondoyl-CoA; PA(22:5(4Z,7Z,10Z,13Z,16Z)/22:5(4Z,7Z,10Z,13Z,16Z)); PG(16:0/16:0); PGP(22:5(4Z,7Z,10Z,13Z,16Z)/22:5(4Z,7Z,10Z,13Z,16Z)); Phosphate; Pyrophosphate; Water

References:
PMID 3027100, PMID 3755721, PMID 3015943, PMID 1721057, PMID 16682971, PMID 16141072